Metabolic pathways - Corynebacterium aquilae (part 4 of 5)
KEGG pathway caqu01100
Organism: Corynebacterium aquilae (Prokaryotes > Bacteria > Actinomycetota > Corynebacterium)
Genes are placed on KEGG's reference pathway by orthology. The organism may not use every step.

## Further reactions
Cobalt-precorrin 7 <=> Cobalt-precorrin 8. Cobalt-precorrin 7 + S-Adenosyl-L-methionine <=> Cobalt-precorrin 8 + S-Adenosyl-L-homocysteine (R07775, EC 2.1.1.289). Catalysed by precorrin-6B C5,15-methyltransferase / cobalt-precorrin-6B C5,C15-methyltransferase: CAQU_06295.
Cobalt-precorrin 8 <=> Cobyrinate (R05814, EC 5.4.99.60). Catalysed by precorrin-8X/cobalt-precorrin-8 methylmutase: cobH.
Cobyrinate <=> Cob(II)yrinate a,c diamide. Cobyrinate + 2 L-Glutamine + 2 ATP + 2 H2O <=> Cob(II)yrinate a,c diamide + 2 L-Glutamate + 2 ADP + 2 Orthophosphate (R05815, EC 6.3.5.11). Catalysed by cobyrinic acid a,c-diamide synthase: CAQU_07735.
Geranylgeranyl diphosphate <=> Prephytoene diphosphate. 2 Geranylgeranyl diphosphate <=> Diphosphate + Prephytoene diphosphate (R02065, EC 2.5.1.32). Catalysed by 15-cis-phytoene synthase: CAQU_09165.
Prephytoene diphosphate <=> 15-cis-Phytoene. Prephytoene diphosphate <=> Diphosphate + 15-cis-Phytoene (R04218, EC 2.5.1.32). Catalysed by 15-cis-phytoene synthase: CAQU_09165.
Dolichyl phosphate D-mannose + [Protein]-L-serine <=> (Man)1 (Ser/Thr)1. Dolichyl phosphate D-mannose + [Protein]-L-serine <=> Dolichyl phosphate + G13027 (R07620, EC 2.4.1.109). Catalysed by dolichyl-phosphate-mannose-protein mannosyltransferase: CAQU_03925.
5-Oxopentanoate <=> Glutarate. 5-Oxopentanoate + NAD+ + H2O <=> Glutarate + NADH + H+ (R02401, EC 1.2.1.20). Catalysed by succinate-semialdehyde dehydrogenase / glutarate-semialdehyde dehydrogenase: CAQU_08965.
Glutaryl-CoA <=> Crotonoyl-CoA. Glutaryl-CoA + Electron-transferring flavoprotein <=> Crotonoyl-CoA + Reduced electron-transferring flavoprotein + CO2 (R02488, EC 1.3.8.6). Catalysed by glutaryl-CoA dehydrogenase: CAQU_03660, CAQU_10515.
L-2-Aminoadipate 6-semialdehyde <=> L-2-Aminoadipate (R13037). Catalysed by L-aminoadipate-semialdehyde dehydrogenase: CAQU_05425.
2-Phosphoglycolate <=> Glycolate. 2-Phosphoglycolate + H2O <=> Glycolate + Orthophosphate (R01334, EC 3.1.3.18). Catalysed by phosphoglycolate phosphatase: CAQU_08810.
Glycine <=> Ammonia. Glycine + Tetrahydrofolate + NAD+ <=> 5,10-Methylenetetrahydrofolate + Ammonia + CO2 + NADH + H+ (R01221, EC 1.4.1.27). Catalysed by dihydrolipoyl dehydrogenase: CAQU_01065.
3-Ketoglutaryl-[acp] methyl ester <=> 3-Hydroxyglutaryl-[acp] methyl ester. 3-Ketoglutaryl-[acp] methyl ester + NADPH + H+ <=> 3-Hydroxyglutaryl-[acp] methyl ester + NADP+ (R10116, EC 1.1.1.100). Catalysed by 3-oxoacyl-[acyl-carrier protein] reductase: CAQU_01305.
3-Ketopimeloyl-[acp] methyl ester <=> 3-Hydroxypimeloyl-[acp] methyl ester. 3-Ketopimeloyl-[acp] methyl ester + NADPH + H+ <=> 3-Hydroxypimeloyl-[acp] methyl ester + NADP+ (R10120, EC 1.1.1.100). Catalysed by 3-oxoacyl-[acyl-carrier protein] reductase: CAQU_01305.
1-Deoxy-D-xylulose 5-phosphate + Iminoglycine + Thiocarboxy-[sulfur-carrier protein] <=> 2-[(2R,5Z)-2-Carboxy-4-methylthiazol-5(2H)-ylidene]ethyl phosphate. 1-Deoxy-D-xylulose 5-phosphate + Iminoglycine + Thiocarboxy-[sulfur-carrier protein] <=> 2-[(2R,5Z)-2-Carboxy-4-methylthiazol-5(2H)-ylidene]ethyl phosphate + Sulfur-carrier protein + 2 H2O (R10247, EC 2.8.1.10). Catalysed by thiazole synthase: CAQU_00215.
2-Methoxy-6-all-trans-polyprenyl-1,4-benzoquinol <=> 5-Methoxy-2-methyl-3-(all-trans-polyprenyl)benzene-1,4-diol. S-Adenosyl-L-methionine + 2-Methoxy-6-all-trans-polyprenyl-1,4-benzoquinol <=> S-Adenosyl-L-homocysteine + 5-Methoxy-2-methyl-3-(all-trans-polyprenyl)benzene-1,4-diol (R09737, EC 2.1.1.201). Catalysed by demethylmenaquinone methyltransferase / 2-methoxy-6-polyprenyl-1,4-benzoquinol methylase: CAQU_01550.
UDP-glucose <=> UDP-glucuronate. UDP-glucose + H2O + 2 NAD+ <=> UDP-glucuronate + 2 NADH + 2 H+ (R00286, EC 1.1.1.22). Catalysed by UDPglucose 6-dehydrogenase: CAQU_11525.
5-Carboxy-2-pentenoyl-CoA <=> (3S)-3-Hydroxyadipyl-CoA. 5-Carboxy-2-pentenoyl-CoA + H2O <=> (3S)-3-Hydroxyadipyl-CoA (R06942, EC 4.2.1.17). Catalysed by enoyl-CoA hydratase: CAQU_10490.
Nicotinate D-ribonucleotide <=> Deamino-NAD+. ATP + Nicotinate D-ribonucleotide <=> Diphosphate + Deamino-NAD+ (R03005, EC 2.7.7.18). Catalysed by nicotinate-nucleotide adenylyltransferase: CAQU_09315.
Deamino-NAD+ <=> NAD+. ATP + Deamino-NAD+ + Ammonia <=> AMP + Diphosphate + NAD+ (R00189, EC 6.3.1.5). Catalysed by NAD+ synthase: CAQU_10200.
(Z)-But-2-ene-1,2,3-tricarboxylate <=> (2S,3R)-3-Hydroxybutane-1,2,3-tricarboxylate. (2S,3R)-3-Hydroxybutane-1,2,3-tricarboxylate <=> (Z)-But-2-ene-1,2,3-tricarboxylate + H2O (R04425, EC 4.2.1.99). Catalysed by aconitate hydratase A / 2-methylisocitrate dehydratase: acnA.
L-Leucine <=> 4-Methyl-2-oxopentanoate. L-Leucine + 2-Oxoglutarate <=> 4-Methyl-2-oxopentanoate + L-Glutamate (R01090, EC 2.6.1.42). Catalysed by branched-chain amino acid aminotransferase: CAQU_08670.
Pyruvate <=> L-Alanine. L-Alanine + 2-Oxoglutarate <=> Pyruvate + L-Glutamate (R00258, EC 2.6.1.2). Catalysed by alanine-synthesizing transaminase: CAQU_11515.
Indoleglycerol phosphate <=> Indole. Indoleglycerol phosphate <=> Indole + D-Glyceraldehyde 3-phosphate (R02340, EC 4.2.1.20). Catalysed by tryptophan synthase alpha chain: CAQU_12590; tryptophan synthase beta chain: CAQU_12585.
Acetate <=> Acetyl-CoA. ATP + Acetate + CoA <=> AMP + Diphosphate + Acetyl-CoA (R00235, EC 6.2.1.1). Catalysed by acetyl-CoA synthetase: CAQU_10510.
5,10-Methylenetetrahydrofolate <=> 5-Methyltetrahydrofolate. 5-Methyltetrahydrofolate + NAD+ <=> 5,10-Methylenetetrahydrofolate + NADH + H+ (R07168, EC 1.5.1.54). Catalysed by methylenetetrahydrofolate reductase (NADH): CAQU_08490.
2-Oxo-3-hydroxy-4-phosphobutanoate <=> O-Phospho-4-hydroxy-L-threonine. O-Phospho-4-hydroxy-L-threonine + 2-Oxoglutarate <=> 2-Oxo-3-hydroxy-4-phosphobutanoate + L-Glutamate (R05085, EC 2.6.1.52). Catalysed by phosphoserine aminotransferase: CAQU_03585.
Thiamin monophosphate <=> Thiamine. Thiamin monophosphate + H2O <=> Thiamine + Orthophosphate (R02135, EC 3.1.3.100). Catalysed by ribosome biogenesis GTPase / thiamine phosphate phosphatase: CAQU_02955.
L-Threonine <=> 2-Oxobutanoate. L-Threonine <=> 2-Oxobutanoate + Ammonia (R00996, EC 4.3.1.19). Catalysed by threonine dehydratase: CAQU_08310.
Ammonia <=> L-Glutamine. ATP + L-Glutamate + Ammonia <=> ADP + Orthophosphate + L-Glutamine (R00253, EC 6.3.1.2). Catalysed by glutamine synthetase: CAQU_08710, CAQU_08770.
(2R)-3-Sulfolactate <=> 3-Sulfopyruvate. (2R)-3-Sulfolactate + NAD+ <=> 3-Sulfopyruvate + NADH + H+ (R07136, EC 1.1.1.37). Catalysed by malate dehydrogenase: CAQU_09465.
N-Acetylornithine <=> L-Ornithine. N-Acetylornithine + L-Glutamate <=> L-Ornithine + N-Acetyl-L-glutamate (R02282, EC 2.3.1.35). Catalysed by glutamate N-acetyltransferase / amino-acid N-acetyltransferase: CAQU_05905.
(R)-Pantoate + beta-Alanine <=> Pantothenate. ATP + (R)-Pantoate + beta-Alanine <=> AMP + Diphosphate + Pantothenate (R02473, EC 6.3.2.1). Catalysed by pantoate--beta-alanine ligase: CAQU_11010.
3-Oxopropanoate <=> Acetyl-CoA. 3-Oxopropanoate + CoA + NAD+ <=> Acetyl-CoA + CO2 + NADH + H+ (R00705, EC 1.2.1.18, 1.2.1.27). Catalysed by malonate-semialdehyde dehydrogenase (acetylating) / methylmalonate-semialdehyde dehydrogenase: CAQU_10555.
3-Oxopropanoate <=> Acetyl-CoA. 3-Oxopropanoate + CoA + NADP+ <=> Acetyl-CoA + CO2 + NADPH + H+ (R00706, EC 1.2.1.18). Catalysed by malonate-semialdehyde dehydrogenase (acetylating) / methylmalonate-semialdehyde dehydrogenase: CAQU_10555.
2-Hydroxy-5-carboxymethylmuconate semialdehyde <=> 5-Carboxymethyl-2-hydroxymuconate. 2-Hydroxy-5-carboxymethylmuconate semialdehyde + NAD+ + H2O <=> 5-Carboxymethyl-2-hydroxymuconate + NADH + H+ (R04418, EC 1.2.1.60). Catalysed by 5-carboxymethyl-2-hydroxymuconic-semialdehyde dehydrogenase: CAQU_01260.
Ascorbate <=> L-Ascorbate 6-phosphate. Protein N(pi)-phospho-L-histidine + Ascorbate <=> Protein histidine + L-Ascorbate 6-phosphate (R07671, EC 2.7.1.194). Catalysed by ascorbate PTS system EIIB component: CAQU_11785; ascorbate PTS system EIIC component: CAQU_11780.
Adenylated molybdopterin <=> Molybdoenzyme molybdenum cofactor. Adenylated molybdopterin + Molybdate <=> Molybdoenzyme molybdenum cofactor + AMP + H2O (R09735, EC 2.10.1.1). Catalysed by molybdopterin molybdotransferase: CAQU_03895.
L-Serine <=> Pyruvate. L-Serine <=> Pyruvate + Ammonia (R00220, EC 4.3.1.17, 4.3.1.19). Catalysed by L-serine dehydratase: CAQU_03985; threonine dehydratase: CAQU_08310.
8-Amino-7-(carboxyamino)nonanoate <=> Dethiobiotin. 8-Amino-7-(carboxyamino)nonanoate + ATP <=> Dethiobiotin + ADP + Orthophosphate (R12934, EC 6.3.3.3). Catalysed by dethiobiotin synthetase: CAQU_06070.
L-Glutamate + L-Cysteine <=> gamma-L-Glutamyl-L-cysteine. ATP + L-Glutamate + L-Cysteine <=> ADP + Orthophosphate + gamma-L-Glutamyl-L-cysteine (R00894, EC 6.3.2.2). Catalysed by glutamate---cysteine ligase / carboxylate-amine ligase: CAQU_11210.
UDP-2-acetamido-3-amino-2,3-dideoxy-alpha-D-glucuronate <=> UDP-2,3-diacetamido-2,3-dideoxy-alpha-D-glucuronate. Acetyl-CoA + UDP-2-acetamido-3-amino-2,3-dideoxy-alpha-D-glucuronate <=> CoA + UDP-2,3-diacetamido-2,3-dideoxy-alpha-D-glucuronate (R10100, EC 2.3.1.201). Catalysed by UDP-2-acetamido-3-amino-2,3-dideoxy-glucuronate N-acetyltransferase: CAQU_12180.
Dihydrolipoylprotein <=> Lipoylprotein. Dihydrolipoylprotein + NAD+ <=> Lipoylprotein + NADH + H+ (R03815, EC 1.8.1.4). Catalysed by dihydrolipoyl dehydrogenase: CAQU_01065.
2-Oxo-2,3-dihydrofuran-5-acetate <=> 3-Oxoadipate. 2-Oxo-2,3-dihydrofuran-5-acetate + H2O <=> 3-Oxoadipate (R02991, EC 3.1.1.24). Catalysed by 3-oxoadipate enol-lactonase: CAQU_04430.
1-Acyl-sn-glycerol 3-phosphate <=> Phosphatidate. Phosphatidate + CoA <=> 1-Acyl-sn-glycerol 3-phosphate + Acyl-CoA (R02241, EC 2.3.1.51). Catalysed by 1-acyl-sn-glycerol-3-phosphate acyltransferase: CAQU_08570.
1,2-Diacyl-sn-glycerol <=> Triacylglycerol. Triacylglycerol + CoA <=> 1,2-Diacyl-sn-glycerol + Acyl-CoA (R02251, EC 2.3.1.20). Catalysed by diacylglycerol O-acyltransferase / trehalose O-mycolyltransferase / mycolyltransferase Ag85: CAQU_00185, CAQU_11905.
1-Pyrroline-4-hydroxy-2-carboxylate <=> 2,5-Dioxopentanoate. 1-Pyrroline-4-hydroxy-2-carboxylate + H2O <=> 2,5-Dioxopentanoate + Ammonia (R02280, EC 3.5.4.22). Catalysed by 1-pyrroline-4-hydroxy-2-carboxylate deaminase: CAQU_10635.
(S)-1-Pyrroline-5-carboxylate <=> L-Proline. L-Proline + NAD+ <=> (S)-1-Pyrroline-5-carboxylate + NADH + H+ (R01248, EC 1.5.1.2). Catalysed by pyrroline-5-carboxylate reductase: CAQU_01370.
delta-Carotene <=> alpha-Carotene (R06962, EC 5.5.1.19). Catalysed by lycopene beta-cyclase: CAQU_06595.
Succinate semialdehyde <=> Succinate. Succinate semialdehyde + NAD+ + H2O <=> Succinate + NADH + H+ (R00713, EC 1.2.1.16). Catalysed by succinate-semialdehyde dehydrogenase / glutarate-semialdehyde dehydrogenase: CAQU_08965.
Succinate semialdehyde <=> Succinate. Succinate semialdehyde + NADP+ + H2O <=> Succinate + NADPH + H+ (R00714, EC 1.2.1.16, 1.2.1.79). Catalysed by succinate-semialdehyde dehydrogenase / glutarate-semialdehyde dehydrogenase: CAQU_08965.
Phosphatidate <=> CDP-diacylglycerol. CTP + Phosphatidate <=> Diphosphate + CDP-diacylglycerol (R01799, EC 2.7.7.41). Catalysed by phosphatidate cytidylyltransferase: CAQU_07835.
L-Arogenate <=> L-Phenylalanine. L-Arogenate <=> L-Phenylalanine + H2O + CO2 (R00691, EC 4.2.1.51). Catalysed by prephenate dehydratase: CAQU_12020.
Hexadecanoic acid <=> Palmitoyl-CoA. ATP + Hexadecanoic acid + CoA <=> AMP + Palmitoyl-CoA + Diphosphate (R01280, EC 6.2.1.3). Catalysed by long-chain-fatty-acid---CoA ligase: CAQU_01320, CAQU_09075.
D-Ribose 5-phosphate <=> 5-Phospho-alpha-D-ribose 1-diphosphate. ATP + D-Ribose 5-phosphate <=> AMP + 5-Phospho-alpha-D-ribose 1-diphosphate (R01049, EC 2.7.6.1). Catalysed by ribose-phosphate pyrophosphokinase: CAQU_04275.
D-Ribose 5-phosphate + D-Glyceraldehyde 3-phosphate + L-Glutamine <=> Pyridoxal phosphate. D-Ribose 5-phosphate + D-Glyceraldehyde 3-phosphate + L-Glutamine <=> Pyridoxal phosphate + L-Glutamate + 3 H2O + Orthophosphate (R10089, EC 4.3.3.6). Catalysed by pyridoxal 5'-phosphate synthase pdxS subunit: CAQU_07105; pyridoxal 5'-phosphate synthase pdxT subunit: CAQU_07095.
2-Oxoadipate <=> Glutaryl-CoA. 2-Oxoadipate + CoA + NAD+ <=> Glutaryl-CoA + CO2 + NADH + H+ (R01933, EC 1.2.1.-). Catalysed by dihydrolipoyl dehydrogenase: CAQU_01065.
Malonyl-[acyl-carrier protein] + Hexadecanoyl-[acp] <=> 3-Oxostearoyl-[acp]. Hexadecanoyl-[acp] + Malonyl-[acyl-carrier protein] <=> 3-Oxostearoyl-[acp] + Acyl-carrier protein + CO2 (R07762, EC 2.3.1.-). Catalysed by fatty acid synthase, bacteria type: CAQU_09750.
3-Oxostearoyl-[acp] <=> (3R)-3-Hydroxyoctadecanoyl-[acyl-carrier protein]. 3-Oxostearoyl-[acp] + NADPH + H+ <=> (3R)-3-Hydroxyoctadecanoyl-[acyl-carrier protein] + NADP+ (R07763, EC 1.1.1.100, 2.3.1.-). Catalysed by 3-oxoacyl-[acyl-carrier protein] reductase: CAQU_01305; fatty acid synthase, bacteria type: CAQU_09750.
(3R)-3-Hydroxyoctadecanoyl-[acyl-carrier protein] <=> (2E)-Octadecenoyl-[acp]. (3R)-3-Hydroxyoctadecanoyl-[acyl-carrier protein] <=> (2E)-Octadecenoyl-[acp] + H2O (R07764, EC 2.3.1.-). Catalysed by fatty acid synthase, bacteria type: CAQU_09750.
(2E)-Octadecenoyl-[acp] <=> Octadecanoyl-[acyl-carrier protein]. (2E)-Octadecenoyl-[acp] + NADH + H+ <=> Octadecanoyl-[acyl-carrier protein] + NAD+ (R07765, EC 2.3.1.-). Catalysed by fatty acid synthase, bacteria type: CAQU_09750.
Retinol <=> Retinal. Retinol + NAD+ <=> Retinal + NADH + H+ (R02124, EC 1.1.1.1). Catalysed by S-(hydroxymethyl)glutathione dehydrogenase / alcohol dehydrogenase: CAQU_03945; alcohol dehydrogenase, propanol-preferring: CAQU_03340.
CoA <=> Acyl-carrier protein. CoA + Apo-[acyl-carrier protein] <=> Adenosine 3',5'-bisphosphate + Acyl-carrier protein (R01625, EC 2.7.8.7). Catalysed by holo-[acyl-carrier protein] synthase: CAQU_09745; enterobactin synthetase component D / holo-[acyl-carrier protein] synthase: CAQU_07585.
Acyl-carrier protein <=> Pantetheine 4'-phosphate. Acyl-carrier protein + H2O <=> Pantetheine 4'-phosphate + Apo-[acyl-carrier protein] (R01623, EC 3.1.4.14). Catalysed by [acyl-carrier-protein] phosphodiesterase: CAQU_07590.
Hexadecanoyl-[acp] <=> Palmitoyl-CoA. Hexadecanoyl-[acp] + CoA <=> Palmitoyl-CoA + Acyl-carrier protein (R10700, EC 2.3.1.-). Catalysed by fatty acid synthase, bacteria type: CAQU_09750.
Acetyl-CoA <=> Malonyl-CoA. Malonyl-CoA + Pyruvate <=> Acetyl-CoA + Oxaloacetate (R00353, EC 2.1.3.1). Catalysed by methylmalonyl-CoA carboxyltransferase 5S subunit: CAQU_03350; methylmalonyl-CoA carboxyltransferase 12S subunit: CAQU_03355, CAQU_03360; methylmalonyl-CoA carboxyltransferase 1.3S subunit: CAQU_03365.
Acetoacetyl-CoA <=> Acetoacetate. Succinyl-CoA + Acetoacetate <=> Succinate + Acetoacetyl-CoA (R00410, EC 2.8.3.5). Catalysed by 3-oxoacid CoA-transferase: CAQU_03665.
Propanoyl-CoA <=> Propanoyl phosphate. Propanoyl-CoA + Orthophosphate <=> Propanoyl phosphate + CoA (R00921, EC 2.3.1.8). Catalysed by phosphate acetyltransferase: CAQU_11285.
Propanoyl-CoA <=> (S)-Methylmalonyl-CoA. (S)-Methylmalonyl-CoA + Pyruvate <=> Propanoyl-CoA + Oxaloacetate (R00930, EC 2.1.3.1). Catalysed by methylmalonyl-CoA carboxyltransferase 5S subunit: CAQU_03350.
Fumarate <=> L-Aspartate. L-Aspartate <=> Fumarate + Ammonia (R00490, EC 4.3.1.1). Catalysed by aspartate ammonia-lyase: aspA (CAQU_06375).
L-Glutamate <=> L-Glutamine. L-Glutamine + H2O <=> L-Glutamate + Ammonia (R00256, EC 3.5.1.2, 6.3.5.5). Catalysed by carbamoyl-phosphate synthase large subunit: carB; carbamoyl-phosphate synthase small subunit: CAQU_06885; phosphoribosylformylglycinamidine synthase subunit PurQ / glutaminase: CAQU_10465.
L-Glutamate <=> D-Glutamate (R00260, EC 5.1.1.3). Catalysed by glutamate racemase: CAQU_10090.
L-Glutamate <=> (S)-1-Pyrroline-5-carboxylate. (S)-1-Pyrroline-5-carboxylate + NAD+ + 2 H2O <=> L-Glutamate + NADH + H+ (R00707, EC 1.2.1.88). Catalysed by RHH-type transcriptional regulator, proline utilization regulon repressor / proline dehydrogenase / delta 1-pyrroline-5-carboxylate dehydrogenase: CAQU_11500.
2-Oxoglutarate <=> L-Glutamate. L-Glutamate + NAD+ + H2O <=> 2-Oxoglutarate + Ammonia + NADH + H+ (R00243, EC 1.4.1.3). Catalysed by glutamate dehydrogenase (NAD(P)+): CAQU_05430.
L-erythro-4-Hydroxyglutamate <=> L-1-Pyrroline-3-hydroxy-5-carboxylate. L-1-Pyrroline-3-hydroxy-5-carboxylate + NAD+ + 2 H2O <=> L-erythro-4-Hydroxyglutamate + NADH + H+ (R04444, EC 1.2.1.88). Catalysed by RHH-type transcriptional regulator, proline utilization regulon repressor / proline dehydrogenase / delta 1-pyrroline-5-carboxylate dehydrogenase: CAQU_11500.
L-erythro-4-Hydroxyglutamate <=> L-1-Pyrroline-3-hydroxy-5-carboxylate. L-1-Pyrroline-3-hydroxy-5-carboxylate + NADP+ + 2 H2O <=> L-erythro-4-Hydroxyglutamate + NADPH + H+ (R04445, EC 1.2.1.88). Catalysed by RHH-type transcriptional regulator, proline utilization regulon repressor / proline dehydrogenase / delta 1-pyrroline-5-carboxylate dehydrogenase: CAQU_11500.
L-erythro-4-Hydroxyglutamate <=> L-4-Hydroxyglutamate semialdehyde. L-erythro-4-Hydroxyglutamate + NADH + H+ <=> L-4-Hydroxyglutamate semialdehyde + NAD+ + H2O (R05051, EC 1.2.1.88). Catalysed by RHH-type transcriptional regulator, proline utilization regulon repressor / proline dehydrogenase / delta 1-pyrroline-5-carboxylate dehydrogenase: CAQU_11500.
Acetate <=> Acetyl adenylate. ATP + Acetate <=> Diphosphate + Acetyl adenylate (R00316, EC 6.2.1.1). Catalysed by acetyl-CoA synthetase: CAQU_10510.
Acetyl adenylate <=> Acetyl-CoA. Acetyl adenylate + CoA <=> AMP + Acetyl-CoA (R00236, EC 6.2.1.1). Catalysed by acetyl-CoA synthetase: CAQU_10510.
Acetaldehyde <=> Acetate. Acetaldehyde + NADP+ + H2O <=> Acetate + NADPH + H+ (R00711, EC 1.2.1.-). Catalysed by aldehyde dehydrogenase: CAQU_11415.
Acetyl phosphate <=> Acetate. Acetyl phosphate + H2O <=> Acetate + Orthophosphate (R00317, EC 3.6.1.7). Catalysed by acylphosphatase: CAQU_08035.
Pyruvate <=> Acetyl-CoA. Pyruvate + CoA + NAD+ <=> Acetyl-CoA + CO2 + NADH + H+ (R00209, EC 1.2.1.104). Catalysed by pyruvate dehydrogenase E1 component: CAQU_08890; dihydrolipoyl dehydrogenase: CAQU_01065; pyruvate dehydrogenase E2 component (dihydrolipoyllysine-residue acetyltransferase): CAQU_08685.
Pyruvate <=> (R)-Lactate. (R)-Lactate + Acceptor <=> Pyruvate + Reduced acceptor (R00297, EC 1.1.99.6). Catalysed by D-lactate dehydrogenase: CAQU_06205.
Pyruvate <=> (S)-Lactate. (S)-Lactate + NAD+ <=> Pyruvate + NADH + H+ (R00703, EC 1.1.1.27). Catalysed by L-lactate dehydrogenase: ldh (CAQU_12235).
Pyruvate <=> L-Cysteine. L-Cysteine + H2O <=> Hydrogen sulfide + Pyruvate + Ammonia (R00782, EC 4.4.1.13). Catalysed by cysteine-S-conjugate beta-lyase: CAQU_09185.
L-Cystine <=> Thiocysteine. L-Cystine + H2O <=> Pyruvate + Ammonia + Thiocysteine (R02408, EC 4.4.1.13). Catalysed by cysteine-S-conjugate beta-lyase: CAQU_09185.
D-Alanine <=> D-Alanyl-D-alanine. ATP + 2 D-Alanine <=> ADP + Orthophosphate + D-Alanyl-D-alanine (R01150, EC 6.3.2.4). Catalysed by D-alanine-D-alanine ligase: CAQU_05675.
Pyruvate <=> Mercaptopyruvate. Mercaptopyruvate + Thioredoxin <=> Hydrogen sulfide + Pyruvate + Thioredoxin disulfide (R03105, EC 2.8.1.2). Catalysed by thiosulfate/3-mercaptopyruvate sulfurtransferase: CAQU_02670, CAQU_06055, CAQU_11385.
Pyruvate <=> Acetate. Pyruvate + Ubiquinone + H2O <=> Acetate + Ubiquinol + CO2 (R03145, EC 1.2.5.1). Catalysed by pyruvate dehydrogenase (quinone): CAQU_10835.
L-Cysteine + [Enzyme]-cysteine <=> [Enzyme]-S-sulfanylcysteine. [Enzyme]-cysteine + L-Cysteine <=> [Enzyme]-S-sulfanylcysteine + L-Alanine (R07460, EC 2.8.1.7). Catalysed by cysteine desulfurase: CAQU_05325.
Phosphoenolpyruvate <=> Pyruvate. Nucleoside triphosphate + Pyruvate <=> NDP + Phosphoenolpyruvate (R02320, EC 2.7.1.40). Catalysed by pyruvate kinase: CAQU_08130.
2-Oxoglutarate <=> Succinyl-CoA. 2-Oxoglutarate + CoA + NAD+ <=> Succinyl-CoA + CO2 + NADH + H+ (R08549, EC 1.2.1.105). Catalysed by dihydrolipoyl dehydrogenase: CAQU_01065; multifunctional 2-oxoglutarate metabolism enzyme: kgd.
D-Glutamate <=> D-Glutamine. D-Glutamine + H2O <=> D-Glutamate + Ammonia (R01579, EC 3.5.1.2). Catalysed by phosphoribosylformylglycinamidine synthase subunit PurQ / glutaminase: CAQU_10465.
(3S)-Citramalyl-CoA <=> Itaconyl-CoA. (3S)-Citramalyl-CoA <=> Itaconyl-CoA + H2O (R02491, EC 4.2.1.56). Catalysed by itaconyl-CoA hydratase: CAQU_08895.
Succinate semialdehyde <=> 2,4-Dihydroxyhept-2-enedioate. Succinate semialdehyde + Pyruvate <=> 2,4-Dihydroxyhept-2-enedioate (R01647, EC 4.1.2.52). Catalysed by 4-hydroxy-2-oxoheptanedioate aldolase: CAQU_01245.
2-Methylprop-2-enoyl-CoA <=> (S)-3-Hydroxyisobutyryl-CoA. 2-Methylprop-2-enoyl-CoA + H2O <=> (S)-3-Hydroxyisobutyryl-CoA (R04224, EC 4.2.1.17). Catalysed by enoyl-CoA hydratase: CAQU_10490.
(S)-3-Hydroxyisobutyrate <=> (S)-Methylmalonate semialdehyde. (S)-3-Hydroxyisobutyrate + NAD+ <=> (S)-Methylmalonate semialdehyde + NADH + H+ (R05066, EC 1.1.1.31). Catalysed by 3-hydroxyisobutyrate dehydrogenase: CAQU_10560.
(S)-Methylmalonate semialdehyde <=> Propanoyl-CoA. (S)-Methylmalonate semialdehyde + CoA + NAD+ <=> Propanoyl-CoA + CO2 + NADH + H+ (R00935, EC 1.2.1.27). Catalysed by malonate-semialdehyde dehydrogenase (acetylating) / methylmalonate-semialdehyde dehydrogenase: CAQU_10555.
D-Fructose 6-phosphate <=> D-Fructose 1,6-bisphosphate. Diphosphate + D-Fructose 6-phosphate <=> Orthophosphate + D-Fructose 1,6-bisphosphate (R00764, EC 2.7.1.90). Catalysed by ATP-dependent phosphofructokinase / diphosphate-dependent phosphofructokinase: CAQU_05395.
GTP <=> Guanosine 3'-diphosphate 5'-triphosphate. ATP + GTP <=> AMP + Guanosine 3'-diphosphate 5'-triphosphate (R00429, EC 2.7.6.5). Catalysed by GTP diphosphokinase / guanosine-3',5'-bis(diphosphate) 3'-diphosphatase: CAQU_07045.
Guanosine 3'-diphosphate 5'-triphosphate <=> Guanosine 3',5'-bis(diphosphate). Guanosine 3'-diphosphate 5'-triphosphate + H2O <=> Guanosine 3',5'-bis(diphosphate) + Orthophosphate (R03409, EC 3.6.1.11, 3.6.1.40). Catalysed by exopolyphosphatase / guanosine-5'-triphosphate,3'-diphosphate pyrophosphatase: CAQU_01360, CAQU_04375.
Guanosine 3',5'-bis(diphosphate) <=> GDP. Guanosine 3',5'-bis(diphosphate) + H2O <=> GDP + Diphosphate (R00336, EC 3.1.7.2). Catalysed by GTP diphosphokinase / guanosine-3',5'-bis(diphosphate) 3'-diphosphatase: CAQU_07045.
GDP <=> GTP. GTP + Pyruvate <=> GDP + Phosphoenolpyruvate (R00430, EC 2.7.1.40). Catalysed by pyruvate kinase: CAQU_08130.
GTP <=> 3',5'-Cyclic GMP. GTP <=> 3',5'-Cyclic GMP + Diphosphate (R00434, EC 4.6.1.1). Catalysed by adenylate cyclase: CAQU_00965.
Guanine <=> GMP. GMP + Diphosphate <=> Guanine + 5-Phospho-alpha-D-ribose 1-diphosphate (R01229, EC 2.4.2.8). Catalysed by hypoxanthine phosphoribosyltransferase: CAQU_11060.
Xanthine <=> Xanthosine 5'-phosphate. Xanthosine 5'-phosphate + Diphosphate <=> Xanthine + 5-Phospho-alpha-D-ribose 1-diphosphate (R02142, EC 2.4.2.8). Catalysed by hypoxanthine phosphoribosyltransferase: CAQU_11060.
Xanthosine 5'-phosphate <=> Xanthosine. Xanthosine 5'-phosphate + H2O <=> Xanthosine + Orthophosphate (R02719, EC 3.1.3.5). Catalysed by 5'-nucleotidase: CAQU_08040.
Xanthosine <=> Xanthine. Xanthosine + Orthophosphate <=> Xanthine + alpha-D-Ribose 1-phosphate (R02297, EC 2.4.2.1). Catalysed by purine-nucleoside phosphorylase: CAQU_02615.
dGTP <=> Deoxyguanosine. dGTP + H2O <=> Deoxyguanosine + Triphosphate (R01856, EC 3.1.5.1). Catalysed by dGTPase: CAQU_08985.
Deoxyguanosine <=> dGMP. dGMP + H2O <=> Deoxyguanosine + Orthophosphate (R01968, EC 3.1.3.5). Catalysed by 5'-nucleotidase: CAQU_08040.
Deoxyguanosine <=> Guanine. Deoxyguanosine + Orthophosphate <=> Guanine + 2-Deoxy-D-ribose 1-phosphate (R01969, EC 2.4.2.1). Catalysed by purine-nucleoside phosphorylase: CAQU_02615.
Dihydrofolate <=> Folate. Dihydrofolate + NAD+ <=> Folate + NADH + H+ (R02235, EC 1.5.1.3). Catalysed by dihydrofolate reductase: CAQU_03720.
Folate <=> Tetrahydrofolate. Tetrahydrofolate + 2 NAD+ <=> Folate + 2 NADH + 2 H+ (R00937, EC 1.5.1.3). Catalysed by dihydrofolate reductase: CAQU_03720.
Tetrahydrofolate <=> 10-Formyltetrahydrofolate. 10-Formyltetrahydrofolate + H2O <=> Formate + Tetrahydrofolate (R00944, EC 3.5.1.10). Catalysed by formyltetrahydrofolate deformylase: CAQU_01105.
Folinic acid <=> 5,10-Methenyltetrahydrofolate. ATP + Folinic acid + H+ <=> ADP + Orthophosphate + 5,10-Methenyltetrahydrofolate (R02301, EC 6.3.3.2). Catalysed by 5-formyltetrahydrofolate cyclo-ligase: CAQU_03885.
Folate <=> Tetrahydrofolate. Tetrahydrofolate + 2 NADP+ <=> Folate + 2 NADPH + 2 H+ (R00940, EC 1.5.1.3). Catalysed by dihydrofolate reductase: CAQU_03720.
Dihydrofolate <=> Folate. Dihydrofolate + NADP+ <=> Folate + NADPH + H+ (R02236, EC 1.5.1.3). Catalysed by dihydrofolate reductase: CAQU_03720.
L-Methionine <=> Methanethiol. O-Acetyl-L-homoserine + Methanethiol <=> L-Methionine + Acetate (R00651, EC 2.5.1.49). Catalysed by O-acetylhomoserine (thiol)-lyase: CAQU_02510.
Thiosulfate <=> Sulfite. Thiosulfate + Cyanide ion <=> Sulfite + Thiocyanate (R01931, EC 2.8.1.1). Catalysed by thiosulfate/3-mercaptopyruvate sulfurtransferase: CAQU_02670, CAQU_06055, CAQU_11385.
Adenylyl sulfate <=> P1,P4-Bis(5'-adenosyl)tetraphosphate. Adenylyl sulfate + ATP <=> Sulfate + P1,P4-Bis(5'-adenosyl)tetraphosphate (R01618, EC 2.7.7.53). Catalysed by ATP adenylyltransferase: CAQU_07130.
AMP <=> Adenine. AMP + H2O <=> Adenine + D-Ribose 5-phosphate (R00182, EC 3.2.2.4). Catalysed by AMP nucleosidase: CAQU_00235.
Adenosine <=> Adenine. Adenosine + Orthophosphate <=> Adenine + alpha-D-Ribose 1-phosphate (R01561, EC 2.4.2.1). Catalysed by purine-nucleoside phosphorylase: CAQU_02615; purine-nucleoside/S-methyl-5'-thioadenosine phosphorylase / adenosine deaminase: CAQU_08405.
AMP <=> Adenine. AMP + Diphosphate <=> Adenine + 5-Phospho-alpha-D-ribose 1-diphosphate (R00190, EC 2.4.2.7). Catalysed by adenine phosphoribosyltransferase: CAQU_07050.
P1,P4-Bis(5'-adenosyl)tetraphosphate <=> ADP. ADP + ATP <=> Orthophosphate + P1,P4-Bis(5'-adenosyl)tetraphosphate (R00126, EC 2.7.7.53). Catalysed by ATP adenylyltransferase: CAQU_07130.
ATP <=> 3',5'-Cyclic AMP. ATP <=> 3',5'-Cyclic AMP + Diphosphate (R00089, EC 4.6.1.1). Catalysed by adenylate cyclase: CAQU_00965.
dATP <=> dADP. dATP + Pyruvate <=> dADP + Phosphoenolpyruvate (R01138, EC 2.7.1.40). Catalysed by pyruvate kinase: CAQU_08130.
dADP <=> dAMP. ATP + dAMP <=> ADP + dADP (R01547, EC 2.7.4.3). Catalysed by adenylate kinase: CAQU_02060.
dAMP <=> Deoxyadenosine. dAMP + H2O <=> Deoxyadenosine + Orthophosphate (R02088, EC 3.1.3.5). Catalysed by 5'-nucleotidase: CAQU_08040.
Deoxyadenosine <=> Deoxyinosine. Deoxyadenosine + H2O <=> Deoxyinosine + Ammonia (R02556, EC 3.5.4.4). Catalysed by adenosine deaminase: CAQU_02565.
Deoxyadenosine <=> Adenine. Deoxyadenosine + Orthophosphate <=> Adenine + 2-Deoxy-D-ribose 1-phosphate (R02557, EC 2.4.2.1). Catalysed by purine-nucleoside phosphorylase: CAQU_02615.
Cob(I)yrinate a,c diamide <=> Adenosyl cobyrinate a,c diamide. Cob(I)yrinate a,c diamide + ATP <=> Adenosyl cobyrinate a,c diamide + Triphosphate (R05220, EC 2.5.1.17). Catalysed by cob(I)alamin adenosyltransferase: CAQU_10270; cob(I)alamin adenosyltransferase: CAQU_07740.
1-(5'-Phosphoribosyl)-5-amino-4-imidazolecarboxamide <=> 5-Amino-4-imidazolecarboxyamide. 1-(5'-Phosphoribosyl)-5-amino-4-imidazolecarboxamide + Diphosphate <=> 5-Amino-4-imidazolecarboxyamide + 5-Phospho-alpha-D-ribose 1-diphosphate (R04378, EC 2.4.2.7). Catalysed by adenine phosphoribosyltransferase: CAQU_07050.
Inosine <=> Hypoxanthine. Inosine + H2O <=> Hypoxanthine + D-Ribose (R01770, EC 3.2.2.2). Catalysed by inosine/uridine nucleosidase: rihB (CAQU_05165).
Hypoxanthine <=> Deoxyinosine. Deoxyinosine + Orthophosphate <=> Hypoxanthine + 2-Deoxy-D-ribose 1-phosphate (R02748, EC 2.4.2.1). Catalysed by purine-nucleoside phosphorylase: CAQU_02615.
IMP <=> Hypoxanthine. IMP + Diphosphate <=> Hypoxanthine + 5-Phospho-alpha-D-ribose 1-diphosphate (R01132, EC 2.4.2.8). Catalysed by hypoxanthine phosphoribosyltransferase: CAQU_11060.
Dimethylallyl diphosphate <=> tRNA containing 6-isopentenyladenosine. Dimethylallyl diphosphate + tRNA adenine <=> Diphosphate + tRNA containing 6-isopentenyladenosine (R01122, EC 2.5.1.75). Catalysed by tRNA dimethylallyltransferase: CAQU_07430.
3-Methyl-2-oxobutanoic acid <=> L-Valine. L-Valine + Pyruvate <=> 3-Methyl-2-oxobutanoic acid + L-Alanine (R01215, EC 2.6.1.66). Catalysed by alanine-synthesizing transaminase: CAQU_11515.
D-Fructose 1-phosphate <=> Glycerone phosphate. D-Fructose 1-phosphate <=> Glycerone phosphate + D-Glyceraldehyde (R02568, EC 4.1.2.13). Catalysed by fructose-bisphosphate aldolase, class II: CAQU_11355, CAQU_11805.
D-Fructose 1-phosphate <=> D-Fructose 1,6-bisphosphate. ATP + D-Fructose 1-phosphate <=> ADP + D-Fructose 1,6-bisphosphate (R13203, EC 2.7.1.56). Catalysed by 1-phosphofructokinase: CAQU_07390.
D-Fructose <=> D-Fructose 1-phosphate. Protein N(pi)-phospho-L-histidine + D-Fructose <=> Protein histidine + D-Fructose 1-phosphate (R03232, EC 2.7.1.202). Catalysed by fructose PTS system EIIBC or EIIC component: CAQU_07395.
beta-D-Glucose <=> beta-D-Glucose 6-phosphate. ATP + beta-D-Glucose <=> ADP + beta-D-Glucose 6-phosphate (R01600, EC 2.7.1.2). Catalysed by glucokinase: CAQU_07650, CAQU_08575.
beta-D-Glucose <=> beta-D-Glucose 6-phosphate. Polyphosphate + beta-D-Glucose <=> Polyphosphate + beta-D-Glucose 6-phosphate (R02187, EC 2.7.1.63). Catalysed by polyphosphate glucokinase: CAQU_07250.
alpha-D-Glucose 6-phosphate <=> alpha-D-Glucose. Protein N(pi)-phospho-L-histidine + D-Glucose <=> Protein histidine + alpha-D-Glucose 6-phosphate (R02738, EC 2.7.1.199). Catalysed by sugar PTS system EIIA component: CAQU_07330.
CTP <=> CMP. CTP + H2O <=> CMP + Diphosphate (R00515, EC 3.6.1.-). Catalysed by nucleoside triphosphate pyrophosphatase: CAQU_02720.
CMP <=> Cytidine. CMP + H2O <=> Cytidine + Orthophosphate (R00511, EC 3.1.3.5). Catalysed by 5'-nucleotidase: CAQU_08040.
Uridine <=> Uracil. Uridine + H2O <=> Uracil + D-Ribose (R01080, EC 3.2.2.3). Catalysed by inosine/uridine nucleosidase: rihB.
dCTP <=> dUTP. dCTP + H2O <=> dUTP + Ammonia (R02325, EC 3.5.4.13). Catalysed by dCTP deaminase: CAQU_11550.
dUDP <=> dUMP. ATP + dUMP <=> ADP + dUDP (R02098, EC 2.7.4.9). Catalysed by dTMP kinase: CAQU_02890.
L-Serine <=> Dehydroalanine. L-Serine <=> Dehydroalanine + H2O (R00590, EC 4.3.1.17). Catalysed by L-serine dehydratase: CAQU_03985.
L-Serine <=> 5,10-Methylenetetrahydromethanopterin. L-Serine + 5,6,7,8-Tetrahydromethanopterin <=> 5,10-Methylenetetrahydromethanopterin + Glycine + H2O (R09099, EC 2.1.2.1). Catalysed by glycine hydroxymethyltransferase: CAQU_04425.
Chitobiose <=> N-Acetyl-D-glucosamine. Chitobiose + H2O <=> 2 N-Acetyl-D-glucosamine (R00022, EC 3.2.1.52). Catalysed by beta-N-acetylhexosaminidase: CAQU_11695.
Uroporphyrinogen I <=> Coproporphyrinogen I. Uroporphyrinogen I <=> Coproporphyrinogen I + 4 CO2 (R04972, EC 4.1.1.37). Catalysed by uroporphyrinogen decarboxylase: CAQU_01420.
